Xenobiotics metabolism in Escherichia coli KTE44
Subsystem of AGORA2 Escherichia coli KTE44, a genome-scale metabolic model of Escherichia coli KTE44, version 2.01. It holds 38 reactions and 42 genes.

1. 2-Aryl-2-methylmalonate carboxy-lyase (AMMCL)
   2-Aryl-2-methylmalonate + H+ <=> 2-Arylpropionate + CO2  (cytosol)
   Genes: WP_001283490.1 or WGI_RS07930

2. alcophosphamide:NAD+ oxidoreductase (APOR)
   Aldophosphamide + H+ + NADH <=> Alcophosphamide + NAD+  (cytosol)
   Genes: WGI_RS22655 or WP_000741518.1 or WP_001058802.1 or WGI_RS01850 or WGI_RS15455 or WGI_RS13720 or WGI_RS20160

3. 2-carboxybenzaldehyde dehydrogenase (CBZALDDH)
   H2O + NAD+ + o-Formylbenzoic acid <=> 2 H+ + NADH + Phthalate  (cytosol)
   Genes: WGI_RS02625 or WP_000799956.1

4. Cyclohexylamine:oxygen oxidoreductase (deaminating) (CHAOR)
   Cyclohexylamine + H2O + O2 => Cyclohexanone + Hydrogen peroxide + Ammonium  (cytosol)
   Genes: WP_001094491.1 or WGI_RS07015

5. (1-Hydroxycyclohexan-1-yl)acetyl-CoA cyclohexanone-lyase (HCHACHL)
   (1-Hydroxycyclohexan-1-yl)acetyl-CoA <=> Acetyl-CoA + Cyclohexanone + H+  (cytosol)
   Genes: WP_001013499.1 or WGI_RS20050

6. cyclohexane-1,2-dione acylhydrolase (decyclizing) (CHDAH)
   6-Oxohexanoate + H+ <=> Cyclohexan-1,2-dione + H2O  (cytosol)
   Genes: WGI_RS08070

7. cis-2-Chloro-4-carboxymethylenebut-2-en-1,4-olide cis-trans-isomerase (CLCMBCT)
   cis-2-Chlorodienelactone <=> trans-2-Chlorodienelactone  (cytosol)
   Genes: WP_000781198.1 or WGI_RS08065

8. cis-3-Chloro-2-propene-1-ol:NAD+ oxidoreductase (CLPOR)
   cis-3-Chloro-2-propene-1-ol + NAD+ <=> cis-3-Chloroallyl aldehyde + H+ + NADH  (cytosol)
   Genes: WGI_RS22655 or WP_000741518.1 or WP_001058802.1 or WGI_RS01850 or WGI_RS15455 or WGI_RS20160 or WGI_RS13720

9. Cephalosporin-C acetylhdrolase (CSPRNAH)
   Cephalosporin C + H2O <=> Acetate + Deacetylcephalosporin C + H+  (cytosol)
   Genes: WP_001300821.1

10. Malonyl-CoA:3,4-dichloroaniline N-malonyltransferase (DCAMT)
   3,4-Dichloroaniline + Malonyl-CoA <=> N-(3,4-Dichlorophenyl)-malonamate + CoA  (cytosol)
   Genes: WP_000187925.1 or WGI_RS13790

11. Dichloromethane chloride-lyase (chloride-hydrolysing) (DCMTHCL)
   Dichloromethane + H2O <=> 2 Hydrochloric Acid + formaldehyde  (cytosol)
   Genes: WP_000281668.1 or WGI_RS00810 or WGI_RS04465

12. formaldehyde:NAD+ oxidoreductase (mycothiol-formylating) (FALDOR)
   formaldehyde + Mycothiol + NAD+ <=> H+ + NADH + S-Formylmycothiol  (cytosol)
   Genes: WP_000799956.1 or WGI_RS02625

13. 5,6-dihydro-5-fluorouracil amidohydrolase (DHFUAH)
   5,6-Dihydro-5-fluorouracil + H2O <=> alpha-Fluoro-beta-ureidopropionic acid + H+  (cytosol)
   Genes: WGI_RS23215

14. 5-deoxy-5-fluorocytidine aminohydrolase (DOFCAH)
   5-Deoxy-5-fluorocytidine + H2O + H+ <=> 5-Deoxy-5-fluorouridine + Ammonium  (cytosol)
   Genes: WGI_RS19230

15. N-Formimino-L-aspartate iminohydrolase (FASPIH)
   H2O + N-Formimino-L-aspartate <=> N-Formyl-L-aspartate + Ammonium  (cytosol)
   Genes: WGI_RS19295

16. ATP:5-fluorodeoxyuridine 5-phosphotransferase (FDOUPT)
   5-Fluorodeoxyuridine + ATP <=> 5-Fluorodeoxyuridine monophosphate + ADP  (cytosol)
   Genes: WP_001173676.1

17. ATP:5-fluorouridine 5-phosphotransferase (FUDNPT)
   5-Fluorouridine + ATP <=> 5-Fluorouridine monophosphate + ADP  (cytosol)
   Genes: WGI_RS06025 or WP_000808392.1

18. 5-fluorouridine monophosphate:diphosphate phospho-alpha-D-ribosyl-transferase (FUMNPRT)
   5-Fluorouracil + H+ + 5-Phospho-alpha-D-ribose 1-diphosphate <=> 5-Fluorouridine monophosphate + Diphosphate  (cytosol)
   Genes: WGI_RS08285 or WP_001530647.1

19. ATP:guanidinoethyyl-methyl-phosphate phosphotransferase (GEMPPT)
   ATP + Guanidinoethyl methyl phosphate <=> ADP + H+ + N-Phosphoguanidinoethyl methyl phosphate  (cytosol)
   Genes: WGI_RS07385 or WP_000529576.1

20. 4-Hydroxybenzoylformate carboxy-lyase (HBZLFCL)
   4-Hydroxybenzoylformate + H+ <=> 4-Hydroxybenzaldehyde (iJN746) + CO2  (cytosol)
   Genes: WGI_RS11995

21. Trichloroethanol:NAD+ Oxidoreductase (HMR_7038), EC 1.1.1.1
   Chloral Hydrate + H+ + NADH => Trichloroethanol + H2O + NAD+  (cytosol)
   Genes: WGI_RS22655 or WP_000741518.1 or WGI_RS13720 or WGI_RS20160 or WGI_RS15455 or WGI_RS01850 or WP_001058802.1

22. 4-Hydroxymethylsalicylaldehyde: NAD+ Oxidoreductase (HMSALDOR)
   2-Hydroxy-4-hydroxymethyl-benzaldehyde + H2O + NAD+ <=> 4-Hydroxymethylsalicylate + 2 H+ + NADH  (cytosol)
   Genes: WP_000799956.1 or WGI_RS02625

23. 1-Hydroxy-2-naphthaldehyde: NAD+ Oxidoreductase (HNALDOR)
   1-Hydroxy-2-naphthaldehyde + H2O + NAD+ <=> 1-Hydroxy-2-naphthoate + 2 H+ + NADH  (cytosol)
   Genes: WGI_RS02625 or WP_000799956.1

24. 2-hydroxy-6-oxocyclohexane-1-carbonyl-CoA hydrolase (decyclizing) (HOCHCCOAH)
   6-Oxo-2-hydroxycyclohexane-1-carboxyl-CoA + H2O <=> 3-Hydroxypimelyl-CoA + H+  (cytosol)
   Genes: WGI_RS09060 or WGI_RS20035

25. 4-hydroxy-5-phenyltetrahydro-1,3-oxazin-2-one:NAD+ oxidoreductase (HPTHOOR)
   4-Hydroxy-5-phenyltetrahydro-1,3-oxazin-2-one + NAD+ <=> 5-Phenyl-1,3-oxazinane-2,4-dione + H+ + NADH  (cytosol)
   Genes: WGI_RS01850 or WP_001058802.1 or WGI_RS13720 or WGI_RS20160 or WGI_RS15455 or WGI_RS22655 or WP_000741518.1

26. 3-Isopropylbut-3-enoyl-CoA thioesterase (IPBET)
   3-Isopropylbut-3-enoyl-CoA + H2O <=> 3-Isopropylbut-3-enoic acid + CoA + 2 H+  (cytosol)
   Genes: WGI_RS09060 or WGI_RS20035

27. 2-Ketocyclohexane-1-carboxyl-CoA Hydrolase (KCHCCOAH)
   2-Oxocyclohexane-1-carbonyl-CoA + H2O <=> 2 H+ + Pimeloyl-CoA  (cytosol)
   Genes: WGI_RS20035 or WGI_RS09060

28. ATP:5-methyldeoxycytidine-5-phosphate phosphotransferase (MDOCPPT)
   ATP + Deoxy-5-methylcytidylate <=> 5-Methyldeoxycytidine diphosphate + ADP  (cytosol)
   Genes: WP_000224573.1

29. 3-Methylsalicylaldehyde: NAD+ Oxidoreductase (MSALDOR)
   H2O + 2-Hydroxy-3-methylbenzaldehyde + NAD+ <=> 3-Methylsalicylate + 2 H+ + NADH  (cytosol)
   Genes: WGI_RS02625 or WP_000799956.1

30. 1-Naphthaldehyde: NAD+ Oxidoreductase (NPTHALDOR)
   1-Naphthaldehyde + H2O + NAD+ <=> alpha-Naphthoic acid + 2 H+ + NADH  (cytosol)
   Genes: WP_000799956.1 or WGI_RS02625

31. 2-Naphthaldehyde: NAD+ Oxidoreductase (NPTHLTOR)
   2-Naphthaldehyde + H2O + NAD+ <=> beta-Naphthoic acid + 2 H+ + NADH  (cytosol)
   Genes: WP_000799956.1 or WGI_RS02625

32. Penicillin hydrolase (PCNH)
   H2O + Penicillin <=> H+ + Penicilloic acid  (cytosol)
   Genes: WGI_RS23215

33. Pentanamide amidohydrolase (PENTAMH)
   H2O + Pentanamide <=> Valeric Acid + Ammonium  (cytosol)
   Genes: WP_000912724.1

34. Penicillin G Hydrolase (PNCLNH)
   H2O + Penicillin G => Benzylpenicilloic acid + H+  (cytosol)
   Genes: WGI_RS23215

35. 2-phenyl-1,3-propanediol monocarbamate:NAD+ oxidoreductase (PPDMCOR)
   2-Phenyl-1,3-propanediol monocarbamate + NAD+ <=> 3-Carbamoyl-2-phenylpropionaldehyde + H+ + NADH  (cytosol)
   Genes: WGI_RS20160 or WGI_RS13720 or WGI_RS15455 or WGI_RS01850 or WP_001058802.1 or WGI_RS22655 or WP_000741518.1

36. trans-3-Chloro-2-propene-1-ol:NAD+ oxidoreductase (TCLPOR)
   NAD+ + trans-3-Chloro-2-propene-1-ol <=> H+ + NADH + trans-3-Chloroallyl aldehyde  (cytosol)
   Genes: WGI_RS15455 or WGI_RS13720 or WGI_RS20160 or WP_001058802.1 or WGI_RS01850 or WP_000741518.1 or WGI_RS22655

37. 6-thioinosine 5-monophosphate:NAD+ oxidoreductase (TIMNPOR)
   6-Thioinosine 5-monophosphate + H2O + NAD+ <=> 6-Thioxanthine 5-monophosphate + H+ + NADH  (cytosol)
   Genes: WP_001299507.1

38. ATP:viomycin O-phosphotransferase (VMCNPT)
   ATP + Viomycin <=> ADP + H+ + O-Phosphoviomycin  (cytosol)
   Genes: WGI_RS23980 or WP_000002907.1

Genes: WP_001283490.1, WGI_RS07930, WGI_RS22655, WP_000741518.1, WP_001058802.1, WGI_RS01850, WGI_RS15455, WGI_RS13720, WGI_RS20160, WGI_RS02625, WP_000799956.1, WP_001094491.1, WGI_RS07015, WGI_RS08070, WP_000781198.1, WGI_RS08065, WP_001300821.1, WP_000187925.1, WGI_RS13790, WP_000281668.1, WGI_RS00810, WGI_RS04465, WGI_RS23215, WGI_RS19230, WGI_RS19295, WP_001173676.1, WGI_RS06025, WP_000808392.1, WGI_RS08285, WP_001530647.1, WGI_RS07385, WP_000529576.1, WGI_RS11995, WP_001013499.1, WGI_RS20050, WGI_RS09060, WGI_RS20035, WP_000224573.1, WP_000912724.1, WP_001299507.1, WGI_RS23980, WP_000002907.1